One subsystem of SRR9222068.asm1 (Gibbons-Lab/2021_microbiome_course_data), a genome-scale metabolic model of an organism or community that the file does not name: 3 reactions and 3 genes.
The model file names no subsystems; reactions are grouped by the subsystem or pathway that their identifiers have in BiGG, VMH, KEGG or MetaCyc, so a group may be only a fragment of its pathway.

- Adenosyl cobinamide + GTP ⇌ Adenosyl cobinamide phosphate + GDP + H+ in the cytosol. GDOCBIK, encoded by k79_111_57.
- S-Adenosyl-L-methionine + 7 H+ + Uroporphyrinogen III → S-Adenosyl-L-homocysteine + Precorrin-1 in the cytosol. SAMU3, encoded by k79_113_5 or k79_113_7.
- S-Adenosyl-L-methionine + Precorrin-1 → S-Adenosyl-L-homocysteine + Dihydrosirohydrochlorin + 8 H+ in the cytosol. ALMPC, encoded by k79_113_5.

Subsystem: Vitamin B12 and protoheme metabolism